Lysine Metabolism in Mycobacterium tuberculosis H37Rv
Subsystem of Mycobacterium tuberculosis H37Rv (matthiaskoenig/cy3sbml), a genome-scale metabolic model of Mycobacterium tuberculosis H37Rv. It holds 7 reactions and 7 genes.

1. Succinyldiaminopimelate transaminase, EC 2.6.1.17
   2-Oxoglutarate + N-Succinyl-LL-2,6-diaminoheptanedioate <-> L-Glutamate + N-Succinyl-2-L-amino-6-oxoheptanedioate  (cytosol)
   Genes: dapC [Rv0858c]

2. Succinyl-diaminopimelate desuccinylase, EC 3.5.1.18
   H2O + N-Succinyl-LL-2,6-diaminoheptanedioate -> LL-2,6-Diaminoheptanedioate + Succinate  (cytosol)
   Genes: dapE [Rv1202]

3. Diaminopimelate epimerase, EC 5.1.1.7
   LL-2,6-Diaminoheptanedioate <-> Meso-2,6-Diaminoheptanedioate  (cytosol)
   Genes: dapF [Rv2726c]

4. Diaminopimelate decarboxylase, EC 4.1.1.20
   Meso-2,6-Diaminoheptanedioate + H+ -> CO2 + L-Lysine  (cytosol)
   Genes: lysA [Rv1293]

5. Dihydrodipicolinate synthase
   L-Aspartate 4-semialdehyde + Pyruvate -> 2,3-Dihydrodipicolinate + 2 H2O + H+  (cytosol)
   Genes: dapA [Rv2753c]

6. Dihydrodipicolinate reductase (NADPH), EC 1.3.1.26
   2,3-Dihydrodipicolinate + H+ + NADPH -> NADP+ + 2,3,4,5-Tetrahydrodipicolinate  (cytosol)
   Genes: dapB [Rv2773c]

7. Tetrahydrodipicolinate succinylase, EC 2.3.1.117
   H2O + Succinyl-CoA + 2,3,4,5-Tetrahydrodipicolinate -> CoA + N-Succinyl-2-L-amino-6-oxoheptanedioate  (cytosol)
   Genes: dapD [Rv1201c]

Genes: dapD, dapC, dapE, dapA, dapB, dapF, lysA